AGORA2 Salmonella enterica subsp enterica serovar Hadar str RI 05P066: Histidine metabolism
Organism: Salmonella enterica subsp enterica serovar Hadar str RI 05P066
19 reactions and 27 genes.

reaction | equation | compartment | EC | gene rule | PMID
ATPPRT: ATP phosphoribosyltransferase | ATP + 5-Phospho-alpha-D-ribose 1-diphosphate -> Diphosphate + 1-(5-Phosphoribosyl)-ATP | cytosol | 2.4.2.17 | WP_000886600.1 or SEH_RS08240 | -
PRATPP: phosphoribosyl-ATP pyrophosphatase | H2O + 1-(5-Phosphoribosyl)-ATP -> H+ + Diphosphate + 1-(5-Phosphoribosyl)-AMP | cytosol | 3.6.1.31 | SEH_RS08205 and SEH_RS08205 | -
PRAMPC: phosphoribosyl-AMP cyclohydrolase | H2O + 1-(5-Phosphoribosyl)-AMP -> 1-(5-Phosphoribosyl)-5-[(5-phosphoribosylamino)methylideneamino]imidazole-4-carboxamide | cytosol | 3.5.4.19 | SEH_RS08205 and SEH_RS08205 | -
PRMICI: 1-(5-phosphoribosyl)-5-[(5-phosphoribosylamino)methylideneamino)imidazole-4-carboxamide isomerase | 1-(5-Phosphoribosyl)-5-[(5-phosphoribosylamino)methylideneamino]imidazole-4-carboxamide <-> 5-[(5-phospho-1-deoxyribulos-1-ylamino)methylideneamino]-1-(5-phosphoribosyl)imidazole-4-carboxamide | cytosol | 5.3.1.16 | SEH_RS08215 | -
IG3PS: Imidazole-glycerol-3-phosphate synthase | L-glutamine + 5-[(5-phospho-1-deoxyribulos-1-ylamino)methylideneamino]-1-(5-phosphoribosyl)imidazole-4-carboxamide -> 5-Amino-1-(5-Phospho-D-ribosyl)imidazole-4-carboxamide + D-erythro-1-(Imidazol-4-yl)glycerol 3-phosphate + L-glutamate + H+ | cytosol | 2.4.2.- | (WP_000880125.1 or SEH_RS08210) and SEH_RS08220 | -
IGPDH: imidazoleglycerol-phosphate dehydratase | D-erythro-1-(Imidazol-4-yl)glycerol 3-phosphate -> H2O + 3-(Imidazol-4-yl)-2-oxopropyl phosphate | cytosol | 4.2.1.19 | SEH_RS08225 | -
HSTPTr: Histidinol-phosphate aminotransferase (EC 2.6.1.9) | 2-Oxoglutarate + L-Histidinol phosphate <-> L-glutamate + 3-(Imidazol-4-yl)-2-oxopropyl phosphate | cytosol | 2.6.1.9 | (SEH_RS08230 or WP_000102715.1) and unknown gene | -
HISTP: histidinol-phosphatase | H2O + L-Histidinol phosphate -> L-Histidinol + phosphate | cytosol | 3.1.3.15 | SEH_RS08225 | -
HISTD: histidinol dehydrogenase | H2O + L-Histidinol + 2 NAD+ -> 3 H+ + L-histidine + 2 NADH | cytosol | 1.1.1.23 | WP_000009620.1 or SEH_RS08235 | -
HISD: Histidase | L-histidine -> Ammonium + Urocanate | cytosol | 4.3.1.3 | SEH_RS24545 or WP_001095242.1 | -
URCN: Urocanase | H2O + Urocanate -> 4-Imidazolone-5-propanoate | cytosol | 4.2.1.49 | WP_001115209.1 or SEH_RS24550 | -
IZPN: Imidazolonepropionase | 4-Imidazolone-5-propanoate + H2O -> N-Formimidoyl-L-glutamate + H+ | cytosol | 3.5.2.7 | WP_001249484.1 or SEH_RS24565 | -
FGLU: formimidoylglutamase | N-Formimidoyl-L-glutamate + H2O + H+ -> Formamide + L-glutamate | cytosol | 3.5.3.8 | SEH_RS24560 or SEH_RS27845 | -
HISDC: Histidine Decarboxylase | H+ + L-histidine -> CO2 + Histamine | cytosol | 4.1.1.22, 4.1.1.28 | SEH_RS21585 or WP_001005548.1 | -
HISTDOX: L-histidinol:NAD+ oxidoreductase | L-Histidinol + NAD+ <-> H+ + L-Histidinal + NADH | cytosol | - | (SEH_RS08235 or WP_000009620.1) or (SEH_RS08235 or WP_000009620.1) | -
HISTLOX: L-histidinal:NAD+ oxidoreductase | H2O + L-Histidinal + NAD+ -> 2 H+ + L-histidine + NADH | cytosol | - | (WP_000009620.1 or SEH_RS08235) or (SEH_RS08235 or WP_000009620.1) | -
IMACTD: Imidazole Acetaldeyde Dehydrogenase | H2O + imidazole-4-acetaldehyde + NAD+ -> 2 H+ + imidazol-4-ylacetate + NADH | cytosol | 1.2.1.3 | WP_001097682.1 or SEH_RS21385 or WP_000183988.1 | -
INHINDH: iad[c] amidohydrolase | H2O + Indole-3-acetamide -> indole-3-acetate + Ammonium | cytosol | 3.5.1.4 | SEH_RS14710 | -
NFASPAH: N-Formyl-L-aspartate amidohydrolase | H2O + N-Formyl-L-aspartate <-> L-aspartate + Formate | cytosol | - | SEH_RS25270 | -

Genes: WP_000886600.1, SEH_RS08240, SEH_RS24560, SEH_RS27845, SEH_RS24545, WP_001095242.1, SEH_RS21585, WP_001005548.1, WP_000009620.1, SEH_RS08235, SEH_RS08225, SEH_RS08230, WP_000102715.1, WP_000880125.1, SEH_RS08210, SEH_RS08220, WP_001097682.1, SEH_RS21385, WP_000183988.1, SEH_RS14710, WP_001249484.1, SEH_RS24565, SEH_RS25270, SEH_RS08205, SEH_RS08215, WP_001115209.1, SEH_RS24550